One subsystem of AGORA2 Bacteroides vulgatus ERR2230079, a genome-scale metabolic model of Bacteroides vulgatus ERR2230079, version 2.01: 4 reactions.

1. glutamate-1-semialdehyde aminotransferase, EC 5.4.3.8
   L-Glutamate 1-semialdehyde <=> 5-Amino-4-oxopentanoate  (cytosol)
   MetaNetX MNXR2422

2. Porphobilinogen Synthase, EC 4.2.1.24
   2 5-Amino-4-oxopentanoate => 2 H2O + H+ + Porphobilinogen  (cytosol)
   Rhea 24067; KEGG R00036; MetaNetX MNXR103095

3. Hydroxymethylbilane Synthase, EC 2.5.1.61, 4.3.1.8
   H2O + 4 Porphobilinogen => Hydroxymethylbilane + 4 Ammonium  (cytosol)
   Rhea 13188; KEGG R00084; MetaNetX MNXR100658

4. Uroporphyrinogen-Iii Synthase, EC 4.2.1.75
   Hydroxymethylbilane => H2O + Uroporphyrinogen III  (cytosol)
   KEGG R03165; MetaNetX MNXR105139

Subsystem: Heme synthesis